One subsystem of AGORA2 Escherichia coli KTE95, a genome-scale metabolic model of Escherichia coli KTE95, version 2.01: 3 reactions and 2 genes.

1. 3-Hydroxy-OPC4-CoA :NAD+ Oxidoreductase
   3-Hydroxy-OPC4-CoA + NAD+ <-> 3-Oxo-OPC4-CoA + H+ + NADH  (cytosol)
   Genes: WGY_RS02950 or WGY_RS10895

2. 3-Hydroxy-OPC6-CoA:NAD+ Oxidoreductase
   3-Hydroxy-OPC6-CoA + NAD+ <-> 3-Oxo-OPC6-CoA + H+ + NADH  (cytosol)
   Genes: WGY_RS10895 or WGY_RS02950

3. 3-Hydroxy-OPC8-CoA:NAD+ Oxidoreductase
   3-Hydroxy-OPC8-CoA + NAD+ <-> 3-Oxo-OPC8-CoA + H+ + NADH  (cytosol)
   Genes: WGY_RS02950 or WGY_RS10895

Genes: WGY_RS02950, WGY_RS10895

Subsystem: Fatty acid biosynthesis